Gut microbiome atlas model msp_1259c: Propanoate metabolism
Organism: Clostridiales bacterium S5-A14a (metagenomic species pangenome msp_1259c)
9 reactions.
The model file names no subsystems; reactions are grouped by the subsystem or pathway that their identifiers have in BiGG, VMH, KEGG or MetaCyc, so a group may be only a fragment of its pathway.

reaction | equation | compartment | EC | gene rule | PMID
Propinol adenylate:CoA ligase (AMP-forming) | CoA + Propionyladenylate => AMP + Propionyl-CoA | cytosol | 6.2.1.1, 6.2.1.17 | - | -
acetyl-CoA:phosphate acetyltransferase | Phosphate + H+ + Propionyl-CoA <=> CoA + Propionyl phosphate | cytosol | 2.3.1.8 | - | -
ATP:acetate phosphotransferase | ADP + Propionyl phosphate => ATP + H+ + Propionate | cytosol | 2.7.2.1, 2.7.2.15 | - | -
Propanoyl-CoA:(acceptor) 2,3-oxidoreductase | Propionyl-CoA + Electron-transferring flavoprotein <=> Acrylyl-CoA + Reduced electron-transferring flavoprotein | cytosol | 1.3.99.3 | - | -
2-oxobutanoate:ferredoxin 2-oxidoreductase (CoA-propanoylating) | CoA + 2-Oxobutyrate + 2 Oxidizedferredoxin <=> CO2 + 2 H+ + Propionyl-CoA + 2 Reducedferredoxin | cytosol | 1.2.7.1, 1.2.7.2 | - | -
1-Aminocyclopropane-1-carboxylate endolyase (deaminating) | H2O + 1-Aminocyclopropane-1-carboxylate => NH3 + 2-Oxobutyrate | cytosol | 3.5.99.7 | - | -
Acetyl-CoA:formate C-acetyltransferase | CoA + 2-Oxobutyrate => Formate + Propionyl-CoA | cytosol | 2.3.1.54 | - | -
Propanoate:CoA ligase (AMP-forming) | PPi + Propionyladenylate => ATP + H+ + Propionate | cytosol | 6.2.1.1, 6.2.1.17 | - | -
Acetoacetyl-CoA:acetate CoA-transferase | Acetate + Acetoacetyl-CoA <=> Acetyl-CoA + Acetoacetate | cytosol | 2.8.3.8 | - | -